Reactions with no subsystem in Streptosporangium roseum (strain ATCC 12428 / DSM 43021 / JCM 3005 / NI 9100) (part 4 of 8)
Subsystem of Path2Models BMID000000141886, a genome-scale metabolic model of Streptosporangium roseum (strain ATCC 12428 / DSM 43021 / JCM 3005 / NI 9100). It holds 1036 reactions and 1009 genes.

376. RXN-14007
   1-methylthio-xylulose 5-phosphate: C6H11O7PS + 2 H(+) <=> 1-deoxy-D-xylulose 5-phosphate(2-) + methanethiol  (intracellular)

377. R07464
   4-methyl-5-(2-phosphonatooxyethyl)thiazole(2-) <=> C15815 + 1-deoxy-D-xylulose 5-phosphate(2-) + L-tyrosine zwitterion  (intracellular)
   Genes: Sros_2781
   KEGG R07464

378. R07465
   2-iminoacetate + C15815 + L-tyrosine zwitterion <=> 4-methyl-5-(2-phosphonatooxyethyl)thiazole(2-)  (intracellular)
   Genes: Sros_2781
   KEGG R07465

379. MNXR24802_i, EC 2.8.1.10
   2-iminoacetate + 1-deoxy-D-xylulose 5-phosphate(2-) + a thiocarboxy-adenylated-[ThiS-Protein] <=> a ThiS sulfur-carrier protein + 2 H2O + (R,Z)- 2-(2-carboxy-4-methylthiazol-5(2H)-ylidene)ethyl phosphate  (intracellular)
   Genes: MetaCyc_GI0V_2803_MONOMER

380. MNXR24017_i, EC 2.7.7.73
   diphosphate(3-) + a carboxy-adenylated-[ThiS sulfur-carrier protein] <=> a ThiS sulfur-carrier protein + ATP  (intracellular)

381. MNXR62641_i, EC 2.5.1.3
   2 H(+) + 2-Methyl-4-amino-5-hydroxymethylpyrimidine diphosphate + (R,Z)- 2-(2-carboxy-4-methylthiazol-5(2H)-ylidene)ethyl phosphate <=> diphosphate(3-) + CO(2) + thiamine(1+) monophosphate(2-)  (intracellular)
   Genes: MetaCyc_GI0V_2808_MONOMER

382. MNXR62640_i, EC 2.5.1.3
   2 H(+) + 2-Methyl-4-amino-5-hydroxymethylpyrimidine diphosphate + 2-(2-carboxy-4-methylthiazol-5-yl)ethyl phosphate <=> diphosphate(3-) + CO(2) + thiamine(1+) monophosphate(2-)  (intracellular)
   Genes: MetaCyc_GI0V_2808_MONOMER

383. MNXR63992_i, EC 2.3.1.-
   8 CoA + 8 CO(2) + octaketide <=> a polyketide synthase containing an [acp] domain + 8 malonyl-CoA  (intracellular)

384. MNXR63875_i, EC 6.4.1.2
   a biotinylated [BCCP dimer] + malonyl-CoA <=> a carboxylated-biotinylated [BCCP dimer] + acetyl-CoA(4-)  (intracellular)
   Genes: MetaCyc_GI0V_574_MONOMER

385. Acyl-CoA:beta-D-galactoside 6-acetyltransferase, EC 2.3.1.18
   CoA + 6-O-acetyl-beta-D-galactoside <=> acetyl-CoA(4-) + a beta-D-galactoside  (intracellular)
   Genes: MetaCyc_GI0V_7922_MONOMER
   KEGG R02616

386. MNXR61701_i, EC 3.2.1.23
   H2O + a beta-D-galactoside <=> beta-D-galactose + a non galactosylated galactose acceptor  (intracellular)
   Genes: MetaCyc_GI0V_3559_MONOMER or MetaCyc_GI0V_1299_MONOMER or MetaCyc_GI0V_3347_MONOMER or MetaCyc_GI0V_7510_MONOMER or MetaCyc_GI0V_7758_MONOMER

387. MNXR8754_i, EC 5.1.3.3, 5.1.3.-
   beta-D-galactose <=> alpha-D-galactose  (intracellular)
   Genes: MetaCyc_GI0V_3327_MONOMER or MetaCyc_GI0V_1516_MONOMER

388. MNXR20373_i, EC 2.7.1.6
   H(+) + alpha-D-galactose 1-phosphate(2-) + ADP <=> ATP + alpha-D-galactose  (intracellular)
   Genes: MetaCyc_GI0V_2406_MONOMER

389. MNXR22116_i, EC 3.2.1.23
   H2O + XXLG xyloglucan oligosaccharide <=> beta-D-galactose + XXXG xyloglucan oligosaccharide  (intracellular)
   Genes: MetaCyc_GI0V_3559_MONOMER or MetaCyc_GI0V_1299_MONOMER or MetaCyc_GI0V_3347_MONOMER or MetaCyc_GI0V_7510_MONOMER or MetaCyc_GI0V_7758_MONOMER

390. MNXR61892_i, EC 3.2.1.108, 3.2.1.23
   H2O + alpha-lactose <=> beta-D-glucose + beta-D-galactose  (intracellular)
   Genes: MetaCyc_GI0V_3559_MONOMER or MetaCyc_GI0V_1299_MONOMER or MetaCyc_GI0V_3347_MONOMER or MetaCyc_GI0V_7510_MONOMER or MetaCyc_GI0V_7758_MONOMER

391. MNXR37050_i, EC 2.4.1.20
   beta-D-glucose + alpha-D-glucose 1-phosphate(2-) <=> beta-cellobiose + phosphate  (intracellular)

392. MNXR62577_i, EC 3.2.1.-, 3.2.1.91
   H2O + maltotetraose <=> 2 beta-cellobiose  (intracellular)
   Genes: MetaCyc_GI0V_946_MONOMER or MetaCyc_GI0V_8344_MONOMER

393. MNXR36908_i, EC 3.2.1.176, 3.2.1.91
   H2O + cellodextrin <=> beta-cellobiose  (intracellular)
   Genes: MetaCyc_GI0V_946_MONOMER

394. cellobiose glucohydrolase, EC 3.2.1.108, 3.2.1.21, 3.2.1.74
   2 beta-D-glucose <=> beta-cellobiose + H2O  (intracellular)
   Genes: MetaCyc_GI0V_2079_MONOMER or MetaCyc_GI0V_5713_MONOMER or MetaCyc_GI0V_3329_MONOMER or MetaCyc_GI0V_6617_MONOMER or MetaCyc_GI0V_7214_MONOMER or MetaCyc_GI0V_7217_MONOMER or MetaCyc_GI0V_8012_MONOMER
   KEGG R06092

395. MNXR63103_i, EC 3.2.1.21
   H2O + linustatin <=> beta-D-glucose + linamarin  (intracellular)
   Genes: MetaCyc_GI0V_2079_MONOMER or MetaCyc_GI0V_5713_MONOMER or MetaCyc_GI0V_3329_MONOMER or MetaCyc_GI0V_6617_MONOMER or MetaCyc_GI0V_7214_MONOMER or MetaCyc_GI0V_7217_MONOMER or MetaCyc_GI0V_8012_MONOMER

396. MNXR63102_i, EC 3.2.1.21
   H2O + (R)-4-hydroxymandelonitrile beta-D-glucoside <=> beta-D-glucose + hydrogen cyanide + 4-hydroxybenzaldehyde  (intracellular)
   Genes: MetaCyc_GI0V_2079_MONOMER or MetaCyc_GI0V_5713_MONOMER or MetaCyc_GI0V_3329_MONOMER or MetaCyc_GI0V_6617_MONOMER or MetaCyc_GI0V_7214_MONOMER or MetaCyc_GI0V_7217_MONOMER or MetaCyc_GI0V_8012_MONOMER

397. MNXR49061_i, EC 3.2.1.21
   beta-D-glucose + a non glucosylated glucose acceptor <=> beta-D-glucoside + H2O  (intracellular)
   Genes: MetaCyc_GI0V_2079_MONOMER or MetaCyc_GI0V_5713_MONOMER or MetaCyc_GI0V_3329_MONOMER or MetaCyc_GI0V_6617_MONOMER or MetaCyc_GI0V_7214_MONOMER or MetaCyc_GI0V_7217_MONOMER or MetaCyc_GI0V_8012_MONOMER

398. MNXR23025_i, EC 3.2.1.21
   H2O + cis-beta-D-glucosyl-2-hydroxycinnamate <=> beta-D-glucose + cis-2-coumarate  (intracellular)
   Genes: MetaCyc_GI0V_2079_MONOMER or MetaCyc_GI0V_5713_MONOMER or MetaCyc_GI0V_3329_MONOMER or MetaCyc_GI0V_6617_MONOMER or MetaCyc_GI0V_7214_MONOMER or MetaCyc_GI0V_7217_MONOMER or MetaCyc_GI0V_8012_MONOMER

399. MNXR63104_i, EC 3.2.1.21
   H2O + neolinustatin <=> beta-D-glucose + lotaustralin  (intracellular)
   Genes: MetaCyc_GI0V_2079_MONOMER or MetaCyc_GI0V_5713_MONOMER or MetaCyc_GI0V_3329_MONOMER or MetaCyc_GI0V_6617_MONOMER or MetaCyc_GI0V_7214_MONOMER or MetaCyc_GI0V_7217_MONOMER or MetaCyc_GI0V_8012_MONOMER

400. 3-Ketolactose galactohydrolase, EC 3.2.1.23
   H2O + 3'-ketolactose <=> beta-D-glucose + 3-keto-beta-D-galactose  (intracellular)
   Genes: MetaCyc_GI0V_3559_MONOMER or MetaCyc_GI0V_1299_MONOMER or MetaCyc_GI0V_3347_MONOMER or MetaCyc_GI0V_7510_MONOMER or MetaCyc_GI0V_7758_MONOMER
   KEGG R04783, R06144

401. MNXR19791_i, EC 3.2.1.74
   beta-D-glucose + a 1,4-β-D-glucan <=> a 1,4-β-D-glucan  (intracellular)
   Genes: MetaCyc_GI0V_1307_MONOMER or MetaCyc_GI0V_2079_MONOMER or MetaCyc_GI0V_5713_MONOMER

402. MNXR37051_i, EC 2.4.1.49
   cellodextrin + phosphate <=> a 1,4-β-D-glucan + alpha-D-glucose 1-phosphate(2-)  (intracellular)

403. MNXR61898_i, EC 2.4.1.29
   GDP(2-) + a 1,4-β-D-glucan <=> cellulose + GDP-D-glucose  (intracellular)
   Genes: MetaCyc_GI0V_5945_MONOMER

404. MNXR62578_i, EC 3.2.1.-
   maltotetraose <=> cellulose + H2O  (intracellular)
   Genes: MetaCyc_GI0V_945_MONOMER

405. MNXR61899_i, EC 2.4.1.12
   cellulose + UDP <=> cellulose + UDP-D-glucose(2-)  (intracellular)
   Genes: MetaCyc_GI0V_5945_MONOMER

406. MNXR49662_i, EC 3.2.1.4
   cellodextrin <=> cellulose + H2O  (intracellular)
   Genes: MetaCyc_GI0V_1727_MONOMER or MetaCyc_GI0V_2514_MONOMER or MetaCyc_GI0V_3933_MONOMER or MetaCyc_GI0V_6530_MONOMER or MetaCyc_GI0V_8344_MONOMER or MetaCyc_GI0V_9096_MONOMER

407. MNXR61521_i, EC 2.4.1.117
   UDP + a dolichyl β-D-glucosyl phosphate <=> a dolichyl phosphate + UDP-D-glucose(2-)  (intracellular)
   Genes: MetaCyc_GI0V_8696_MONOMER

408. MNXR61591_i, EC 2.4.1.83
   H(+) + a dolichyl phosphate + GDP-alpha-D-mannose <=> GDP(2-) + a dolichyl β-D-mannosyl phosphate  (intracellular)
   Genes: MetaCyc_GI0V_139_MONOMER or MetaCyc_GI0V_5504_MONOMER or MetaCyc_GI0V_5846_MONOMER

409. RXN-14063
   adenosylcobinamide + GTP <=> adenosylcobinamide phosphate(1-) + GDP(2-) + H(+)  (intracellular)
   Genes: MetaCyc_GI0V_2673_MONOMER

410. MNXR61609_i, EC 2.7.1.156
   H(+) + a purine diphosphate + adenosylcobinamide phosphate(1-) <=> a purine triphosphate + adenosylcobinamide  (intracellular)
   Genes: MetaCyc_GI0V_2673_MONOMER

411. MNXR61842_i, EC 6.3.1.10
   H(+) + adenosylcobinamide + ADP + phosphate <=> 1-amino-propan-2-ol + ATP + adenosylcobyrate  (intracellular)
   Genes: MetaCyc_GI0V_7457_MONOMER

412. MNXR61575_i, EC 2.4.1.36
   H(+) + alpha-D-glucose 6-phosphate(2-) + GDP-D-glucose <=> H(+) + GDP(2-) + alpha,alpha-trehalose 6-phosphate(2-)  (intracellular)

413. MNXR54908_i
   H(+) + (S)-lactate + GTP <=> H(+) + (2S)-2-phospholactate + GDP(2-)  (intracellular)

414. Itaconate:CoA ligase (GDP-forming), EC 6.2.1.4
   H(+) + CoA + itaconate(2-) + GTP <=> itaconyl-CoA(5-) + GDP(2-) + phosphate  (intracellular)
   Genes: MetaCyc_GI0V_1256_MONOMER or MetaCyc_GI0V_6719_MONOMER
   KEGG R02405

415. MNXR64188_i, EC 6.2.1.4
   H(+) + CoA + succinate(2-) + GTP <=> GDP(2-) + phosphate + succinyl-CoA  (intracellular)
   Genes: MetaCyc_GI0V_1256_MONOMER or MetaCyc_GI0V_6719_MONOMER

416. MNXR62033_i, EC 5.4.99.2
   (R)-methylmalonyl-CoA <=> succinyl-CoA  (intracellular)
   Genes: MetaCyc_GI0V_1254_MONOMER or MetaCyc_GI0V_1717_MONOMER or MetaCyc_GI0V_3211_MONOMER or MetaCyc_GI0V_3212_MONOMER or MetaCyc_GI0V_3580_MONOMER

417. MNXR63852_i, EC 2.3.1.61
   H(+) + a [2-oxoglutarate dehydrogenase E2 protein] N6-dihydrolipoyl-L-lysine + succinyl-CoA <=> CoA + a [2-oxoglutarate dehydrogenase E2 protein] N6-S-succinyldihydrolipoyl-L-lysine  (intracellular)
   Genes: MetaCyc_GI0V_2666_MONOMER

418. MNXR19607_i, EC 1.2.4.2
   2 H(+) + a [2-oxoglutarate dehydrogenase E2 protein] N6-lipoyl-L-lysine + 2-oxoglutarate <=> a [2-oxoglutarate dehydrogenase E2 protein] N6-S-succinyldihydrolipoyl-L-lysine + CO(2)  (intracellular)

419. MNXR24112_i, EC 1.2.4.1
   H(+) + pyruvate + a [pyruvate dehydrogenase E2 protein] N6-lipoyl-L-lysine <=> CO(2) + a [pyruvate dehydrogenase E2 protein] N6-S-acetyldihydrolipoyl-L-lysine  (intracellular)
   Genes: MetaCyc_GI0V_7090_MONOMER or MetaCyc_GI0V_9051_MONOMER or MetaCyc_GI0V_2224_MONOMER or MetaCyc_GI0V_6890_MONOMER or MetaCyc_GI0V_9053_MONOMER

420. MNXR62612_i
   Thiamine diphosphate + a [pyruvate dehydrogenase E2 protein] N6-S-acetyldihydrolipoyl-L-lysine <=> a [pyruvate dehydrogenase E2 protein] N6-lipoyl-L-lysine + 2-Hydroxyethyl-ThPP  (intracellular)
   Genes: MetaCyc_GI0V_7090_MONOMER or MetaCyc_GI0V_9051_MONOMER or MetaCyc_GI0V_2224_MONOMER or MetaCyc_GI0V_6890_MONOMER or MetaCyc_GI0V_9053_MONOMER

421. MNXR24110_i, EC 1.8.1.4
   H(+) + NADH(2-) + a [pyruvate dehydrogenase E2 protein] N6-lipoyl-L-lysine <=> a [pyruvate dehydrogenase E2 protein] N6-dihydrolipoyl-L-lysine + NAD(+)  (intracellular)
   Genes: MetaCyc_GI0V_7090_MONOMER or MetaCyc_GI0V_9051_MONOMER

422. MNXR24111_i, EC 2.3.1.12
   CoA + a [pyruvate dehydrogenase E2 protein] N6-S-acetyldihydrolipoyl-L-lysine <=> a [pyruvate dehydrogenase E2 protein] N6-dihydrolipoyl-L-lysine + acetyl-CoA(4-)  (intracellular)
   Genes: MetaCyc_GI0V_7090_MONOMER or MetaCyc_GI0V_9051_MONOMER

423. MNXR20687_i
   acetoacetate + L-3-aminobutanoyl-CoA(3-) <=> acetyl-CoA(4-) + (5S)-5-amino-3-oxohexanoic acid zwitterion  (intracellular)

424. RXN-13870
   3-amino-4-hydroxybenzoate: C7H6NO3 + acetyl-CoA(4-) <=> 3-acetylamino-4-hydroxybenzoate: C9H8NO4 + CoA  (intracellular)
   Genes: MetaCyc_GI0V_1560_MONOMER

425. RXN-13871
   3-amino-4-hydroxybenzaldehyde + acetyl-CoA(4-) <=> 3-acetylamino-4-hydroxybenzaldehyde: C9H9NO3 + CoA  (intracellular)
   Genes: MetaCyc_GI0V_1560_MONOMER

426. MNXR61888_i, EC 2.3.1.5
   aromatic amine + acetyl-CoA(4-) <=> CoA + N-phenylacetamide  (intracellular)
   Genes: MetaCyc_GI0V_1560_MONOMER

427. Acetyl-CoA:N-hydroxyarylamine O-acetyltransferase, EC 2.3.1.118
   CoA + N-acetoxyarylamine <=> an N-hydroxy-arylamine + acetyl-CoA(4-)  (intracellular)
   Genes: MetaCyc_GI0V_1560_MONOMER
   KEGG R08386

428. MNXR62625_i, EC 2.3.1.9
   CoA + β-ketovaleryl-CoA <=> acetyl-CoA(4-) + propanoyl-CoA  (intracellular)
   Genes: MetaCyc_GI0V_1065_MONOMER or MetaCyc_GI0V_1711_MONOMER

429. MNXR62077_i, EC 6.2.1.17
   diphosphate(3-) + AMP + propanoyl-CoA <=> CoA + ATP + propionate  (intracellular)
   Genes: MetaCyc_GI0V_1904_MONOMER

430. MNXR61505_i, EC 2.3.1.176
   CoA + 3alpha,7alpha,12alpha-trihydroxy-24-oxo-5beta-cholestan-26-oyl-CoA(4-) <=> choloyl-CoA + propanoyl-CoA  (intracellular)
   Genes: MetaCyc_GI0V_1496_MONOMER or MetaCyc_GI0V_1497_MONOMER or MetaCyc_GI0V_1559_MONOMER or MetaCyc_GI0V_2111_MONOMER or MetaCyc_GI0V_9003_MONOMER

431. MNXR62672_i, EC 2.3.1.176
   CoA + 3,24-dioxocholest-4-en-26-oyl-CoA <=> 3-oxochol-4-en-24-oyl-CoA + propanoyl-CoA  (intracellular)
   Genes: MetaCyc_GI0V_1496_MONOMER or MetaCyc_GI0V_1497_MONOMER or MetaCyc_GI0V_1559_MONOMER or MetaCyc_GI0V_2111_MONOMER or MetaCyc_GI0V_9003_MONOMER

432. MNXR63834_i, EC 2.3.1.176
   CoA + 3α,7α-dihydroxy-24-oxo-5β-cholestanoyl CoA <=> chenodeoxycholoyl-CoA + propanoyl-CoA  (intracellular)
   Genes: MetaCyc_GI0V_1496_MONOMER or MetaCyc_GI0V_1497_MONOMER or MetaCyc_GI0V_1559_MONOMER or MetaCyc_GI0V_2111_MONOMER or MetaCyc_GI0V_9003_MONOMER

433. MNXR62028_i, EC 2.3.1.9
   CoA + 2-methylacetoacetyl-CoA(4-) <=> acetyl-CoA(4-) + propanoyl-CoA  (intracellular)
   Genes: MetaCyc_GI0V_1065_MONOMER or MetaCyc_GI0V_1711_MONOMER

434. MNXR62031_i, EC 4.1.1.41
   H(+) + (S)-methylmalonyl-CoA <=> CO(2) + propanoyl-CoA  (intracellular)
   Genes: MetaCyc_GI0V_6983_MONOMER or MetaCyc_GI0V_7105_MONOMER

435. MNXR63862_i, EC 4.1.1.41
   H(+) + (R)-methylmalonyl-CoA <=> CO(2) + propanoyl-CoA  (intracellular)
   Genes: MetaCyc_GI0V_6983_MONOMER or MetaCyc_GI0V_7105_MONOMER

436. MNXR62080_i, EC 6.4.1.3
   H(+) + ADP + phosphate + (S)-methylmalonyl-CoA <=> ATP + bicarbonate + propanoyl-CoA  (intracellular)
   Genes: MetaCyc_GI0V_6983_MONOMER or MetaCyc_GI0V_7105_MONOMER

437. R07641, EC 6.3.4.16, 6.3.5.5
   2 H(+) + carbamoyl phosphate(2-) + 2 ADP + phosphate <=> NH4(+) + 2 ATP + bicarbonate  (intracellular)
   Genes: MetaCyc_GI0V_1311_MONOMER or MetaCyc_GI0V_2830_MONOMER or MetaCyc_GI0V_3824_MONOMER or MetaCyc_GI0V_5410_MONOMER or MetaCyc_GI0V_6403_MONOMER or MetaCyc_GI0V_2829_MONOMER
   KEGG R07641

438. MNXR6776_i, EC 4.1.1.31
   oxaloacetate + phosphate <=> bicarbonate + phosphoenolpyruvate  (intracellular)
   Genes: MetaCyc_GI0V_1335_MONOMER

439. MNXR62030_i, EC 6.4.1.4
   H(+) + ADP + phosphate + 3-methylglutaconyl-CoA <=> ATP + bicarbonate + 3-methylcrotonyl-CoA  (intracellular)
   Genes: MetaCyc_GI0V_6402_MONOMER or MetaCyc_GI0V_6458_MONOMER

440. MNXR62044_i, EC 2.5.1.56
   H2O + N-acetyl-alpha-D-mannosamine + phosphoenolpyruvate <=> phosphate + N-acetylneuraminate  (intracellular)
   Genes: MetaCyc_GI0V_3342_MONOMER

441. MNXR63849_i, EC 2.7.7.43
   H(+) + diphosphate(3-) + CMP-N-acetyl-beta-neuraminate <=> CTP(3-) + N-acetylneuraminate  (intracellular)

442. MNXR61854_i, EC 4.1.3.3
   pyruvate + N-acetyl-alpha-D-mannosamine <=> N-acetylneuraminate  (intracellular)

443. CTP:N-acylneuraminate cytidylyltransferase, EC 2.7.7.43
   diphosphate(3-) + CMP-N-acyl-beta-neuraminate <=> N-acylneuraminate + CTP(3-)  (intracellular)
   Genes: MetaCyc_GI0V_1210_MONOMER
   KEGG R02599

444. MNXR24363_i
   H2O + dCTP(3-) + an oxidized flavodoxin <=> a reduced flavodoxin + CTP(3-)  (intracellular)

445. MNXR24364_i
   H2O + an oxidized flavodoxin + dUTP(3-) <=> UTP (3-) + a reduced flavodoxin  (intracellular)

446. MNXR24365_i
   H2O + dATP + an oxidized flavodoxin <=> ATP + a reduced flavodoxin  (intracellular)

447. RXN-13837
   7-oxoheptanoyl-[acyl-carrier-protein]: + an oxidized flavodoxin + H2O <=> a pimelyl-[acp] + a reduced flavodoxin + H(+)  (intracellular)

448. RXN-13834
   acyl-[acyl-carrier protein] + 2 a reduced flavodoxin + 3 dioxygen <=> a pimelyl-[acp] + an n-alkanal + 2 an oxidized flavodoxin + 3 H2O + H(+)  (intracellular)

449. RXN-13991
   a 7,8-dihydroxy-long-chain acyl-[acp]: + dioxygen + a reduced flavodoxin <=> 7-oxoheptanoyl-[acyl-carrier-protein]: + an n-alkanal + 2 H2O + an oxidized flavodoxin  (intracellular)

450. MNXR24366_i
   H2O + dGTP(3-) + an oxidized flavodoxin <=> a reduced flavodoxin + GTP  (intracellular)

451. RXN-13836
   a 7-hydroxy-long-chain acyl-[acp]: + a reduced flavodoxin + dioxygen <=> a 7,8-dihydroxy-long-chain acyl-[acp]: + an oxidized flavodoxin + H2O  (intracellular)

452. RXN-13835
   acyl-[acyl-carrier protein] + a reduced flavodoxin + dioxygen <=> a 7-hydroxy-long-chain acyl-[acp]: + an oxidized flavodoxin + H2O  (intracellular)

453. MNXR14429_i, EC 3.1.3.2, 3.6.1.29, 3.6.1.5
   H(+) + 2 H(+) + UMP(2-) + 2 phosphate <=> UTP (3-) + 2 H2O  (intracellular)

454. MNXR24870_i, EC 2.7.7.59
   diphosphate(3-) + a uridylylated PII protein <=> a PII protein + UTP (3-)  (intracellular)
   Genes: MetaCyc_GI0V_1802_MONOMER

455. MNXR9881_i, EC 3.6.1.5
   2 H2O + CTP(3-) <=> H(+) + 2 H(+) + CMP + 2 phosphate  (intracellular)

456. Phosphoenolpyruvate:glycerone phosphotransferase, EC 2.7.1.121
   pyruvate + glycerone phosphate <=> glycerone + phosphoenolpyruvate  (intracellular)
   Genes: MetaCyc_GI0V_3070_MONOMER
   KEGG R01012

457. MNXR61613_i, EC 2.7.3.9
   pyruvate + 3'-phospho-L-histidine <=> a [protein]-L-histidine + phosphoenolpyruvate  (intracellular)
   Genes: MetaCyc_GI0V_1441_MONOMER or MetaCyc_GI0V_1442_MONOMER or MetaCyc_GI0V_3069_MONOMER

458. MNXR19579_i, EC 2.7.13.3
   H(+) + a protein N-phospho-L-histidine + ADP <=> ATP + a [protein]-L-histidine  (intracellular)
   Genes: MetaCyc_GI0V_136_MONOMER or MetaCyc_GI0V_1460_MONOMER or MetaCyc_GI0V_2283_MONOMER or MetaCyc_GI0V_74_MONOMER or MetaCyc_GI0V_282_MONOMER or MetaCyc_GI0V_514_MONOMER or MetaCyc_GI0V_561_MONOMER or MetaCyc_GI0V_835_MONOMER or MetaCyc_GI0V_937_MONOMER or MetaCyc_GI0V_1459_MONOMER or MetaCyc_GI0V_1666_MONOMER or MetaCyc_GI0V_1699_MONOMER or MetaCyc_GI0V_1761_MONOMER or MetaCyc_GI0V_1949_MONOMER or MetaCyc_GI0V_2319_MONOMER or MetaCyc_GI0V_2625_MONOMER or MetaCyc_GI0V_2627_MONOMER or MetaCyc_GI0V_2783_MONOMER or MetaCyc_GI0V_3354_MONOMER or MetaCyc_GI0V_3547_MONOMER or MetaCyc_GI0V_4080_MONOMER or MetaCyc_GI0V_4539_MONOMER or MetaCyc_GI0V_4775_MONOMER or MetaCyc_GI0V_5934_MONOMER or MetaCyc_GI0V_6061_MONOMER or MetaCyc_GI0V_6371_MONOMER or MetaCyc_GI0V_6624_MONOMER or MetaCyc_GI0V_7662_MONOMER or MetaCyc_GI0V_8798_MONOMER or MetaCyc_GI0V_8840_MONOMER

459. MNXR62005_i, EC 2.7.1.69
   3'-phospho-L-histidine + alpha-lactose <=> lactose 6-phosphate + a [protein]-L-histidine  (intracellular)
   Genes: MetaCyc_GI0V_1434_MONOMER or MetaCyc_GI0V_1435_MONOMER

460. MNXR61950_i, EC 2.7.1.69
   H2O + a [protein]-L-histidine + D-fructofuranose 1-phosphate(2-) <=> keto-D-fructose + 3'-phospho-L-histidine  (intracellular)
   Genes: MetaCyc_GI0V_1434_MONOMER or MetaCyc_GI0V_1435_MONOMER

461. MNXR61962_i, EC 5.3.1.5
   D-glucopyranose <=> keto-D-fructose  (intracellular)
   Genes: MetaCyc_GI0V_359_MONOMER

462. MNXR21907_i, EC 1.1.1.14
   H(+) + NADH(2-) + keto-D-fructose <=> D-glucitol + NAD(+)  (intracellular)
   Genes: MetaCyc_GI0V_5767_MONOMER

463. MNXR63996_i
   2 H(+) + NADH(2-) + actinorhodin intermediate + dioxygen + flavin mononucleotide <=> actinorhodin + FMNH2 + NAD(+)  (intracellular)

464. nitrilotriacetate,FMNH2:oxygen oxidoreductase (glyoxylate-forming), EC 1.14.14.10
   H2O + ammoniodiacetate + flavin mononucleotide + glyoxylate <=> FMNH2 + dioxygen + nitrilotriacetate  (intracellular)
   Genes: MetaCyc_GI0V_8240_MONOMER
   KEGG R09798

465. MNXR55404_i, EC 1.14.14.5
   H(+) + H2O + glycolaldehyde + flavin mononucleotide + HSO(3)(-) <=> 2-hydroxyethane-1-sulfonate + FMNH2 + dioxygen  (intracellular)
   Genes: MetaCyc_GI0V_2772_MONOMER or MetaCyc_GI0V_7858_MONOMER or MetaCyc_GI0V_7859_MONOMER

466. MNXR55407_i, EC 1.14.14.5
   H(+) + butanal + H2O + flavin mononucleotide + HSO(3)(-) <=> FMNH2 + dioxygen + butane-1-sulfonate  (intracellular)

467. MNXR23444_i, EC 1.14.99.40
   H(+) + NADH(2-) + FMNH2 + dioxygen <=> 5,6-dimethylbenzimidazole + D-erythrose 4-phosphate(2-) + unknown + NAD(+)  (intracellular)

468. MNXR22908_i, EC 1.1.1.1
   H(+) + NADH(2-) + 2-methylbutanal <=> 2-methylbutan-1-ol + NAD(+)  (intracellular)
   Genes: MetaCyc_GI0V_378_MONOMER or MetaCyc_GI0V_614_MONOMER or MetaCyc_GI0V_987_MONOMER or MetaCyc_GI0V_1996_MONOMER or MetaCyc_GI0V_3648_MONOMER or MetaCyc_GI0V_4133_MONOMER or MetaCyc_GI0V_4228_MONOMER or MetaCyc_GI0V_4387_MONOMER or MetaCyc_GI0V_5066_MONOMER or MetaCyc_GI0V_5135_MONOMER or MetaCyc_GI0V_5784_MONOMER or MetaCyc_GI0V_6325_MONOMER or MetaCyc_GI0V_6942_MONOMER or MetaCyc_GI0V_7978_MONOMER

469. MNXR21032_i, EC 1.1.1.1
   H(+) + NADH(2-) + (5-hydroxyindol-3-yl)acetaldehyde <=> NAD(+) + 5-hydroxytryptophol  (intracellular)
   Genes: MetaCyc_GI0V_378_MONOMER or MetaCyc_GI0V_614_MONOMER or MetaCyc_GI0V_987_MONOMER or MetaCyc_GI0V_1996_MONOMER or MetaCyc_GI0V_3648_MONOMER or MetaCyc_GI0V_4133_MONOMER or MetaCyc_GI0V_4228_MONOMER or MetaCyc_GI0V_4387_MONOMER or MetaCyc_GI0V_5066_MONOMER or MetaCyc_GI0V_5135_MONOMER or MetaCyc_GI0V_5784_MONOMER or MetaCyc_GI0V_6325_MONOMER or MetaCyc_GI0V_6942_MONOMER or MetaCyc_GI0V_7978_MONOMER

470. glycine:NAD+ oxidoreductase (deaminating), EC 1.4.1.1, 1.4.1.10
   H2O + glycine + NAD(+) <=> H(+) + NADH(2-) + NH4(+) + glyoxylate  (intracellular)
   Genes: MetaCyc_GI0V_7756_MONOMER
   KEGG R00365

471. MNXR3074_i, EC 4.1.3.1
   D-threo-isocitrate(3-) <=> succinate(2-) + glyoxylate  (intracellular)
   Genes: MetaCyc_GI0V_3473_MONOMER

472. MNXR62931_i, EC 1.4.3.19
   H(+) + 2-iminoacetate + H2O <=> NH4(+) + glyoxylate  (intracellular)

473. N-ethylglycine:oxygen oxidoreductase (deaminating), EC 1.4.3.19
   H2O + N-ethylglycine zwitterion + dioxygen <=> hydrogen peroxide + glyoxylate + ethylamine  (intracellular)
   Genes: MetaCyc_GI0V_2805_MONOMER
   KEGG R05863

474. sarcosine:oxygen oxidoreductase (deaminating), EC 1.4.3.19
   H2O + sarcosine + dioxygen <=> hydrogen peroxide + methylammonium + glyoxylate  (intracellular)
   Genes: MetaCyc_GI0V_2805_MONOMER or MetaCyc_GI0V_3882_MONOMER or MetaCyc_GI0V_3883_MONOMER or MetaCyc_GI0V_3884_MONOMER or MetaCyc_GI0V_3885_MONOMER
   KEGG R05862

475. pesudooxynicotine oxidase, EC 1.4.3.24
   H2O + dioxygen + pseudooxynicotine <=> 4-oxo-4-(pyridin-3-yl)butanal + hydrogen peroxide + methylammonium  (intracellular)
   KEGG R10103

476. 3-succinoylsemialdehyde-pyridine dehydrogenase, EC 1.2.1.83
   2 H(+) + NADPH + 4-oxo-4-(pyridin-3-yl)butanoate <=> 4-oxo-4-(pyridin-3-yl)butanal + H2O + NADP(+)  (intracellular)
   KEGG R10105

477. MNXR37828_i, EC 1.14.13.-
   3 H(+) + NADP(+) + divinyl protochlorophyllide a <=> NADPH + 131-oxo-magnesium-protoporphyrin IX 13-monomethyl ester  (intracellular)

478. MNXR37827_i, EC 1.14.13.-
   3 H(+) + NADP(+) + 131-oxo-magnesium-protoporphyrin IX 13-monomethyl ester <=> NADPH + 131-hydroxy-magnesium-protoporphyrin IX 13-monomethyl ester  (intracellular)

479. MNXR52397_i, EC 1.14.13.-
   H2O + NADPH + magnesium-protoporphyrin IX 13-monomethyl ester <=> 3 H(+) + NADP(+) + 131-hydroxy-magnesium-protoporphyrin IX 13-monomethyl ester  (intracellular)

480. MNXR5632_i, EC 1.1.1.-, 1.1.1.42
   H(+) + oxalatosuccinate(3-) + NADPH <=> D-threo-isocitrate(3-) + NADP(+)  (intracellular)
   Genes: MetaCyc_GI0V_1266_MONOMER

481. MNXR3069_i, EC 1.1.1.42
   D-threo-isocitrate(3-) + NADP(+) <=> CO(2) + 2-oxoglutarate + NADPH  (intracellular)
   Genes: MetaCyc_GI0V_1266_MONOMER

482. MNXR61625_i
   CoA + 2-oxoglutarate + NAD(+) <=> NADH(2-) + CO(2) + succinyl-CoA  (intracellular)
   Genes: MetaCyc_GI0V_8348_MONOMER

483. MNXR61630_i, EC 2.8.3.5
   3-oxo monocarboxylic acid + succinyl-CoA <=> 3-oxo-fatty acyl-CoA(4-) + succinate(2-)  (intracellular)
   Genes: MetaCyc_GI0V_2081_MONOMER

484. MNXR61995_i, EC 2.3.1.16
   CoA + 3-oxo-fatty acyl-CoA(4-) <=> acetyl-CoA(4-) + a 2,3,4-saturated fatty acyl CoA  (intracellular)
   Genes: MetaCyc_GI0V_1547_MONOMER or MetaCyc_GI0V_2074_MONOMER or MetaCyc_GI0V_3645_MONOMER or MetaCyc_GI0V_5486_MONOMER or MetaCyc_GI0V_6774_MONOMER or MetaCyc_GI0V_8265_MONOMER or MetaCyc_GI0V_8640_MONOMER

485. MNXR64197_i, EC 3.1.2.2
   H2O + a 2,3,4-saturated fatty acyl CoA <=> H(+) + CoA + a 2,3,4-saturated fatty acid  (intracellular)

486. MNXR61858_i, EC 6.2.1.3
   diphosphate(3-) + AMP + a 2,3,4-saturated fatty acyl CoA <=> CoA + ATP + a 2,3,4-saturated fatty acid  (intracellular)
   Genes: MetaCyc_GI0V_1478_MONOMER or MetaCyc_GI0V_2718_MONOMER or MetaCyc_GI0V_4232_MONOMER or MetaCyc_GI0V_6885_MONOMER

487. MNXR64144_i, EC 1.2.1.-
   H2O + fatty aldehyde + NAD(+) <=> 2 H(+) + NADH(2-) + a 2,3,4-saturated fatty acid  (intracellular)
   Genes: MetaCyc_GI0V_6522_MONOMER

488. MNXR61443_i, EC 1.1.1.178
   H(+) + NADH(2-) + 2-methylacetoacetyl-CoA(4-) <=> 2-methyl-3-hydroxybutyryl-CoA + NAD(+)  (intracellular)

489. MNXR64201_i, EC 4.2.1.17
   H2O + 2-methylbut-2-enoyl-CoA <=> 2-methyl-3-hydroxybutyryl-CoA  (intracellular)
   Genes: MetaCyc_GI0V_298_MONOMER or MetaCyc_GI0V_1493_MONOMER or MetaCyc_GI0V_2083_MONOMER or MetaCyc_GI0V_2355_MONOMER or MetaCyc_GI0V_2397_MONOMER or MetaCyc_GI0V_4023_MONOMER or MetaCyc_GI0V_6000_MONOMER or MetaCyc_GI0V_6404_MONOMER or MetaCyc_GI0V_6500_MONOMER or MetaCyc_GI0V_8187_MONOMER or MetaCyc_GI0V_8422_MONOMER or MetaCyc_GI0V_8492_MONOMER or MetaCyc_GI0V_236_MONOMER

490. (S)-3-methyl-2-oxopentanoate:NAD+ 2-oxidoreductase (CoA-methylbutanoylating), EC 1.2.1.-, 1.2.1.25
   CoA + (S)-3-methyl-2-oxovalerate + NAD(+) <=> NADH(2-) + CO(2) + 2-methylbutanoyl-CoA  (intracellular)
   Genes: MetaCyc_GI0V_623_MONOMER
   KEGG R03171

491. MNXR22552_i, EC 1.1.1.-
   NADH(2-) + CO(2) + D-ribulose 5-phosphate(2-) <=> 6-phosphonatooxy-D-gluconate + NAD(+)  (intracellular)

492. MNXR61936_i, EC 1.3.1.76
   2 H(+) + NADH(2-) + sirohydrochlorin <=> H(+) + precorrin-2(7-) + NAD(+)  (intracellular)
   Genes: MetaCyc_GI0V_7420_MONOMER

493. MNXR63613_i, EC 4.99.1.3
   4 H(+) + cobalt-precorrin-2 <=> precorrin-2(7-) + Co(2+)  (intracellular)
   Genes: MetaCyc_GI0V_6743_MONOMER

494. MNXR6043_i, EC 2.1.1.107
   S-adenosyl-L-homocysteine + precorrin-2(7-) <=> S-adenosyl-L-methionine + precorrin-1(8-)  (intracellular)
   Genes: MetaCyc_GI0V_7420_MONOMER

495. MNXR23690_i, EC 2.1.1.163
   H(+) + menaquinone-7 + S-adenosyl-L-homocysteine <=> demethylmenaquinone-7 + S-adenosyl-L-methionine  (intracellular)
   Genes: MetaCyc_GI0V_6798_MONOMER

496. MNXR23710_i, EC 2.1.1.163
   H(+) + S-adenosyl-L-homocysteine + menaquinol-6 <=> S-adenosyl-L-methionine + demethylmenaquinol-6  (intracellular)
   Genes: MetaCyc_GI0V_9498_MONOMER or MetaCyc_GI0V_9499_MONOMER or MetaCyc_GI0V_3319_MONOMER or MetaCyc_GI0V_6798_MONOMER

497. R02961, EC 2.1.1.72
   H(+) + DNA-6-Methyl-Amino-Purines + S-adenosyl-L-homocysteine <=> DNA-Adenines + S-adenosyl-L-methionine  (intracellular)
   Genes: MetaCyc_GI0V_1671_MONOMER or MetaCyc_GI0V_7613_MONOMER
   KEGG R02961

498. MNXR49698_i, EC 2.1.1.-
   S-adenosyl-L-homocysteine + a methylated methyl acceptor <=> S-adenosyl-L-methionine + a demethylated methyl acceptor  (intracellular)

499. MNXR57387_i, EC 2.1.1.172
   H(+) + N2-methylguanine1207 in 16S rRNA + S-adenosyl-L-homocysteine <=> guanine1207 in 16S rRNA + S-adenosyl-L-methionine  (intracellular)
   Genes: MetaCyc_GI0V_5534_MONOMER

500. MNXR24116_i
   H(+) + S-adenosyl-L-homocysteine + a [protein]-N5-methyl-L-glutamine <=> S-adenosyl-L-methionine + a [protein]-L-glutamine  (intracellular)
   Genes: MetaCyc_GI0V_5480_MONOMER

501. MNXR61515_i, EC 2.3.2.13
   an alkylamine + a [protein]-L-glutamine <=> NH4(+) + a protein-N5-alkylglutamine  (intracellular)
   Genes: MetaCyc_GI0V_2880_MONOMER

502. D-alanine:oxygen oxidoreductase (deaminating), EC 1.4.3.19, 1.4.3.3
   NH4(+) + hydrogen peroxide + pyruvate <=> D-alanine zwitterion + H2O + dioxygen  (intracellular)
   Genes: MetaCyc_GI0V_2805_MONOMER
   KEGG R05861

503. D-Ala-D-Ala dipeptidase, EC 3.4.13.22, 3.4.17.14
   H2O + D-alanyl-D-alanine <=> 2 D-alanine zwitterion  (intracellular)
   Genes: MetaCyc_GI0V_2214_MONOMER
   KEGG R07651